Ubiquinone and other terpenoid-quinone biosynthesis in Rothia dentocariosa ATCC 17931
Subsystem of KBase model GCF_000164695.2, a genome-scale metabolic model of Rothia dentocariosa ATCC 17931. It holds 15 reactions and 9 genes.
The model file names no subsystems; reactions are grouped by the subsystem or pathway that their identifiers have in BiGG, VMH, KEGG or MetaCyc, so a group may be only a fragment of its pathway.

reaction | equation | compartment | EC | gene rule | PMID
L-Tyrosine:2-oxoglutarate aminotransferase | 2-Oxoglutarate + L-Tyrosine ⇌ L-Glutamate + p-hydroxyphenylpyruvate | cytosol | 2.6.1.1, 2.6.1.5, 2.6.1.57 | (HMPREF0733_RS01655 and HMPREF0733_RS00960) or HMPREF0733_RS02960 | -
Chorismate hydroxymutase | Chorismate ⇌ Isochorismate | cytosol | 5.4.4.2, 5.4.99.6 | HMPREF0733_RS02655 | -
2-succinyl-5-enolpyruvyl-6-hydroxy-3-cyclohexene-1-carboxylate synthase | 2-Oxoglutarate + H+ + Isochorismate → CO2 + 2-Succinyl-5-enolpyruvyl-6-hydroxy-3-cyclohexene-1-carboxylate | cytosol | 2.2.1.9 | menD [HMPREF0733_RS01975] | -
2-succinyl-6-hydroxy-2,4-cyclohexadiene-1-carboxylate synthase | 2-Succinyl-5-enolpyruvyl-6-hydroxy-3-cyclohexene-1-carboxylate → Pyruvate + SHCHC | cytosol | 4.2.99.20 | HMPREF0733_RS04395 | -
(1R,6R)-6-hydroxy-2-succinylcyclohexa-2,4-diene-1-carboxylate hydrolyase (2-succinylbenzoate-forming) | SHCHC → H2O + Succinylbenzoate | cytosol | 4.2.1.113 | HMPREF0733_RS01970 | -
O-Succinylbenzoate:CoA ligase (AMP-forming) | ATP + CoA + Succinylbenzoate → PPi + AMP + H+ + Succinylbenzoyl-CoA | cytosol | 6.2.1.26 | HMPREF0733_RS02015 | -
O-Succinylbenzoyl-CoA 1,4-dihydroxy-2-naphthoate-lyase | Succinylbenzoyl-CoA → CoA + 1-4-Dihydroxy-2-naphthoate | cytosol | 4.1.3.36 | HMPREF0733_RS02010 | -
4-(2-carboxyphenyl)-4-oxobutanoyl-CoA dehydratase (cyclizing) | H+ + Succinylbenzoyl-CoA → H2O + 1,4-Dihydroxy-2-naphthoyl-CoA | cytosol | 4.1.3.36 | HMPREF0733_RS02010 | -
S-adenosyl-L-methionine:3-(all-trans-octaprenyl)benzene-1,2-diol 2-O-methyltransferase | S-Adenosyl-L-methionine + 2-Octaprenyl-6-hydroxyphenol → S-Adenosyl-homocysteine + H+ + 2-Octaprenyl-6-methoxyphenol | cytosol | 2.1.1.222 | - | -
rxn03397_c0 | S-Adenosyl-L-methionine + 2-Octaprenyl-6-methoxy-1,4-benzoquinone → S-Adenosyl-homocysteine + H+ + 2-Octaprenyl-3-methyl-6-methoxy-1,4-benzoquinone | cytosol | 2.1.1.201 | - | -
2-Octaprenyl-3-methyl-6-methoxy-1,4-benzoquinone ,NADPH2:oxygen oxidoreductase | NADPH + O2 + H+ + 2-Octaprenyl-3-methyl-6-methoxy-1,4-benzoquinone → H2O + NADP + 2-Octaprenyl-3-methyl-5-hydroxy-6-methoxy-1,4-benzoquinone | cytosol | 1.14.13.- | - | -
3-demethylubiquinone-9 3-o-methyltransferase | S-Adenosyl-L-methionine + 2-Octaprenyl-3-methyl-5-hydroxy-6-methoxy-1,4-benzoquinone → S-Adenosyl-homocysteine + H+ + Ubiquinone-8 | cytosol | 2.1.1.64 | - | -
chorismate pyruvate-lyase (4-hydroxybenzoate-forming) | Chorismate → Pyruvate + 4-Hydroxybenzoate | cytosol | 4.1.3.40 | - | -
all-trans-octaprenyl-diphosphate:4-hydroxybenzoate 3-octaprenyltransferase | 4-Hydroxybenzoate + Farnesylfarnesylgeraniol → PPi + H+ + 3-Octaprenyl-4-hydroxybenzoate | cytosol | 2.5.1.-, 2.5.1.39 | - | -
3-octaprenyl-4-hydroxybenzoate carboxy-lyase | H+ + 3-Octaprenyl-4-hydroxybenzoate → CO2 + 2-Octaprenylphenol | cytosol | 4.1.1.- | - | -